Valine, leucine and isoleucine biosynthesis in Gardnerella vaginalis
Subsystem of 2702.165 (emmamglass/bacterialvaginosis_interactions), a genome-scale metabolic model of Gardnerella vaginalis. It holds 3 reactions and 3 genes.
The model file names no subsystems; reactions are grouped by the subsystem or pathway that their identifiers have in BiGG, VMH, KEGG or MetaCyc, so a group may be only a fragment of its pathway.
Identifiers like gvg:HMPREF0421_20798 are KEGG genes, often of other species, which seem to stand in for this genome's matching genes.

1. Valine--Pyruvate Aminotransferase, EC 2.6.1.66
   L-Valine + Pyruvate ⇌ 3-Methyl-2-oxobutanoate + L-Alanine  (cytosol)
   Genes: gvg:HMPREF0421_20798 or gvg:HMPREF0421_20226

2. Acetolactate Synthase, EC 2.2.1.6
   Pyruvate + H+ + 2-Oxobutyrate ⇌ CO2 + 2-Aceto-2-hydroxybutanoate  (cytosol)
   Genes: gvh:HMPREF9231_0674

3. (S)-2-acetolactate pyruvate-lyase (carboxylating), EC 2.2.1.6, 4.1.3.18
   2 Pyruvate + H+ → CO2 + (2S)-2-hydroxy-2-methyl-3-oxobutanoate  (cytosol)
   Genes: gvh:HMPREF9231_0674